Methionine and cysteine metabolism in Escherichia coli MS 115 1
Subsystem of AGORA2 Escherichia coli MS 115 1, a genome-scale metabolic model of Escherichia coli MS 115 1, version 2.01. It holds 30 reactions and 43 genes.

reaction | equation | compartment | EC | gene rule | PMID
homoserine O-succinyltransferase | L-homoserine + Succinyl-CoA → CoA + O-Succinyl-L-homoserine | cytosol | 2.3.1.46 | 749537.3.555.peg | -
O-succinylhomoserine lyase reversible | L-cysteine + O-Succinyl-L-homoserine ⇌ L-cystathionine + H+ + Succinate | cytosol | 4.2.99.9 | WP_001548907.1 or HMPREF9540_RS18535 | -
cystathionine b-lyase | L-cystathionine + H2O → L-homocysteine + Ammonium + Pyruvate | cytosol | 4.4.1.8 | 749537.3.707_18.peg | -
Adenosylhomocysteinase | S-Adenosyl-L-homocysteine + H2O ⇌ Adenosine + L-homocysteine | cytosol | 3.3.1.1 | WP_001007142.1 | -
Cystathionine Beta-Synthase | L-homocysteine + L-serine → L-cystathionine + H2O | cytosol | 4.2.1.22 | 749537.3.4715_5.peg or 749537.3.4722_7.peg | -
Homocysteine Methyltransferase | L-homocysteine + S-Methyl-L-methionine → H+ + 2 L-methionine | cytosol | 2.1.1.10 | HMPREF9540_RS18020 or WP_000081353.1 | -
Methionine Adenosyltransferase | ATP + H2O + L-methionine → S-Adenosyl-L-methionine + phosphate + Diphosphate | cytosol | 2.5.1.6 | HMPREF9540_RS25805 or HMPREF9540_RS01005 | -
Methyltransferase | 5 Methyltetrahydropteroyltri L glutamate + S-Adenosyl-L-homocysteine + H+ ⇌ S-Adenosyl-L-methionine + Tetrahydropteroyltri L glutamate | cytosol | 2.1.1.- | WP_000153967.1 or HMPREF9540_RS06950 | -
S-adenosyl-L-methionine:(S)-coclaurine-N-methyltransferase | S-Adenosyl-L-methionine + (S)-Coclaurine ⇌ S-Adenosyl-L-homocysteine + H+ + (S)-N-Methylcoclaurine | cytosol | - | WP_001286597.1 or HMPREF9540_RS15295 | -
S-adenosylhomocysteine nucleosidase reversible | S-Adenosyl-L-homocysteine + H2O ⇌ Adenine + S-Ribosyl-L-homocysteine | cytosol | 3.2.2.9 | HMPREF9540_RS07475 and HMPREF9540_RS07475 | -
S-ribosylhomocysteine cleavage enzyme | S-Ribosyl-L-homocysteine → 4,5-dihydroxy-2,3-pentanedione + L-homocysteine | cytosol | 4.4.1.21 | WP_001130211.1 or HMPREF9540_RS19225 | -
Methionine Synthase | 5-Methyltetrahydrofolate + L-homocysteine → H+ + L-methionine + 5,6,7,8-Tetrahydrofolate | cytosol | 2.1.1.13 | 749537.3.81.peg | -
methionine g lyase | H2O + L-methionine → 2-Oxobutanoate + Methanethiol + Ammonium | cytosol | 4.4.1.11 | HMPREF9540_RS17120 | -
O-succinylhomoserine lyase (elimination), reversible | H2O + O-Succinyl-L-homoserine ⇌ 2-Oxobutanoate + H+ + Ammonium + Succinate | cytosol | 4.2.99.9 | WP_001548907.1 or HMPREF9540_RS18535 | -
L-methionine methanethiol-lyase | L-methionine ⇌ 2-Aminobut-2-enoate + Methanethiol | cytosol | - | HMPREF9540_RS17120 | -
L-methionine-S-oxide reductase, reversible | L-Methionine Sulfoxide + Reduced thioredoxin ⇌ H2O + L-methionine + Oxidized thioredoxin | cytosol | 1.8.4.13, 1.8.4.14 | HMPREF9540_RS20240 | -
cysteine synthase (Thiosulfate) | O-Acetyl-L-serine + Reduced thioredoxin + thiosulfate(2-) ⇌ Acetate + L-cysteine + H+ + Sulfite + Oxidized thioredoxin | cytosol | 2.5.1.47 | HMPREF9540_RS00750 | -
Cysteine Desulfhydrase | L-cysteine + H2O → Hydrogen sulfide + Ammonium + Pyruvate | cytosol | 4.4.1.1 | WP_001295517.1 or HMPREF9540_RS19015 | -
cysteine synthase | O-Acetyl-L-serine + Hydrogen sulfide → Acetate + L-cysteine + H+ | cytosol | 2.5.1.47 | 749537.3.4715_5.peg or 749537.3.4722_7.peg | -
O-Acetyl-L-homoserine succinate-lyase (adding cysteine) | O-Acetyl-L-homoserine + L-cysteine → Acetate + L-cystathionine + H+ | cytosol | 2.5.1.48 | 749537.3.1790.peg or 749537.3.824.peg | -
3-sulfolactate bisulfite-lyase | 3-Sulfolactate ⇌ H+ + Pyruvate + Sulfite | cytosol | - | HMPREF9540_RS14465 or WP_001237794.1 | -
3-Mercaptopyruvate:Cyanide Sulfurtransferase | 3-mercaptopyruvate + Sulfite → Pyruvate + thiosulfate(2-) | cytosol | 2.8.1.2 | HMPREF9540_RS06230 or WP_000951213.1 | -
5 methyltetrahydropteroyltriglutamate homocysteine S methyltransferase | 5 Methyltetrahydropteroyltri L glutamate + L-homocysteine → L-methionine + Tetrahydropteroyltri L glutamate | cytosol | 2.1.1.14 | 749537.3.3376_18.peg | -
S-adenosyl-L-methionine:S-adenosyl-L-methionine 3-amino-3-carboxypropyltransferase | 3 S-Adenosyl-L-methionine ⇌ 3 5-Methylthioadenosine + 4 H+ + Nicotianamine | cytosol | - | HMPREF9540_RS00750 | -
3-Mercaptolactate:NAD+ Oxidoreductase | 3-Mercaptolactate + NAD+ ⇌ H+ + 3-mercaptopyruvate + NADH | cytosol | 1.1.1.27 | HMPREF9540_RS11320 or HMPREF9540_RS07075 | -
3-Mercaptopyruvate Sulfurtransferase | hydrogen cyanide + 3-mercaptopyruvate → H+ + Pyruvate + thiocyanate | cytosol | 2.8.1.2 | WP_000951213.1 or HMPREF9540_RS06230 | -
RE3009C | Phosphoadenosine phosphosulfate + Reduced thioredoxin → 2 H+ + adenosine 3,5-bismonophosphate(4-) + Sulfite + Oxidized thioredoxin | cytosol | - | (unknown gene and HMPREF9540_RS00295) or (WP_000526505.1 or WP_000213028.1) | -
Serine acetyltransferase (EC 2.3.1.30) | Acetyl-CoA + L-serine → O-Acetyl-L-serine + CoA | cytosol | 2.3.1.30 | 749537.3.26_4.peg or 749537.3.3348_1.peg | -
2-keto-4-methylthiobutyrate transamination | 2-keto-4-methylthiobutyrate + L-glutamate → 2-Oxoglutarate + L-methionine | cytosol | 2.6.1.5, 2.6.1.57 | HMPREF9540_RS03815 | -
L-Serine Ammonia-Lyase Ec:4.3.1.17 | L-serine → Ammonium + Pyruvate | cytosol | 4.3.1.17 | WP_000624298.1 or ((HMPREF9540_RS19845 or HMPREF9540_RS16075 or HMPREF9540_RS04835) and (HMPREF9540_RS16075 or HMPREF9540_RS04835 or HMPREF9540_RS19845)) | -

Genes: WP_000153967.1, HMPREF9540_RS06950, WP_001007142.1, HMPREF9540_RS07475, WP_001286597.1, HMPREF9540_RS15295, HMPREF9540_RS00750, WP_001295517.1, HMPREF9540_RS19015, 749537.3.4715_5.peg, 749537.3.4722_7.peg, 749537.3.707_18.peg, HMPREF9540_RS18020, WP_000081353.1, HMPREF9540_RS06230, WP_000951213.1, 749537.3.555.peg, HMPREF9540_RS11320, HMPREF9540_RS07075, HMPREF9540_RS25805, HMPREF9540_RS01005, 749537.3.1790.peg, 749537.3.824.peg, HMPREF9540_RS17120, 749537.3.81.peg, HMPREF9540_RS20240, 749537.3.3376_18.peg, HMPREF9540_RS00295, WP_000526505.1, WP_000213028.1, WP_001130211.1, HMPREF9540_RS19225, 749537.3.26_4.peg, 749537.3.3348_1.peg, WP_001548907.1, HMPREF9540_RS18535, HMPREF9540_RS14465, WP_001237794.1, HMPREF9540_RS03815, WP_000624298.1, HMPREF9540_RS19845, HMPREF9540_RS16075, HMPREF9540_RS04835